A KEGG organism pathway
Organism: Vibrio cholerae O1 El Tor FJ147 (Prokaryotes > Bacteria > other Gammaproteobacteria > Vibrio)
Derived from the reference map by orthology, which does not show that the pathway is active here.

Reactions
* 5-Oxopentanoate <=> Glutarate. 5-Oxopentanoate + NAD+ + H2O <=> Glutarate + NADH + H+ (R02401, EC 1.2.1.20). Catalysed by succinate-semialdehyde dehydrogenase / glutarate-semialdehyde dehydrogenase: gabD (IR04_13920).
* (S)-2-Hydroxyglutarate => 2-Oxoglutarate. (S)-2-Hydroxyglutarate + Quinone <=> 2-Oxoglutarate + Hydroquinone (R12217, EC 1.1.5.13). Catalysed by (S)-2-hydroxyglutarate dehydrogenase: IR04_00655.
* Crotonoyl-CoA => (S)-3-Hydroxybutanoyl-CoA. (S)-3-Hydroxybutanoyl-CoA <=> Crotonoyl-CoA + H2O (R03026, EC 4.2.1.17). Catalysed by 3-hydroxyacyl-CoA dehydrogenase / enoyl-CoA hydratase / 3-hydroxybutyryl-CoA epimerase: fadJ (IR04_10575); 3-hydroxyacyl-CoA dehydrogenase / enoyl-CoA hydratase / 3-hydroxybutyryl-CoA epimerase / enoyl-CoA isomerase: fadB (IR04_18885).
* (S)-3-Hydroxybutanoyl-CoA <=> Acetoacetyl-CoA. (S)-3-Hydroxybutanoyl-CoA + NAD+ <=> Acetoacetyl-CoA + NADH + H+ (R01975, EC 1.1.1.35). Catalysed by 3-hydroxyacyl-CoA dehydrogenase / enoyl-CoA hydratase / 3-hydroxybutyryl-CoA epimerase: fadJ; 3-hydroxyacyl-CoA dehydrogenase / enoyl-CoA hydratase / 3-hydroxybutyryl-CoA epimerase / enoyl-CoA isomerase: fadB.
* Acetoacetyl-CoA => Acetyl-CoA. 2 Acetyl-CoA <=> CoA + Acetoacetyl-CoA (R00238, EC 2.3.1.9). Catalysed by acetyl-CoA C-acetyltransferase: IR04_02960.
* L-Lysine <=> D-Lysine (R00460, EC 5.1.1.10). Catalysed by amino-acid racemase: IR04_11855.
* (R)-2-Hydroxyglutarate <=> 2-Oxoglutarate (R13036, EC 1.1.-.-). Catalysed by (R)-2-hydroxyglutarate dehydrogenase: IR04_11305.
* [Dihydrolipoyllysine-residue succinyltransferase] S-glutaryldihydrolipoyllysine => Glutaryl-CoA. Glutaryl-CoA + Enzyme N6-(dihydrolipoyl)lysine <=> CoA + [Dihydrolipoyllysine-residue succinyltransferase] S-glutaryldihydrolipoyllysine (R02571, EC 2.3.1.61). Catalysed by 2-oxoglutarate dehydrogenase E2 component (dihydrolipoamide succinyltransferase): IR04_15565.
* Enzyme N6-(dihydrolipoyl)lysine => Enzyme N6-(lipoyl)lysine. Enzyme N6-(dihydrolipoyl)lysine + NAD+ <=> Enzyme N6-(lipoyl)lysine + NADH + H+ (R07618, EC 1.8.1.4). Catalysed by dihydrolipoyl dehydrogenase: IR04_18270, IR04_17140.
* L-Lysine => Cadaverine. L-Lysine <=> Cadaverine + CO2 (R00462, EC 4.1.1.18). Catalysed by lysine decarboxylase: IR04_06305.

This pathway is Lysine degradation - Vibrio cholerae O1 El Tor FJ147.
KEGG pathway vcf00310
Class: Metabolism > Amino acid metabolism
